Biosynthesis of nucleotide sugars - Mannheimia varigena USDA-ARS-USMARC-1388
KEGG pathway mve01250
Organism: Mannheimia varigena USDA-ARS-USMARC-1388 (Prokaryotes > Bacteria > other Gammaproteobacteria > Mannheimia)
Derived from the reference map by orthology, which does not show that the pathway is active here.
Only part of this genome's gene assignments is listed here.
Class: Pathway map

UDP-MurNAc biosynthesis, Fru-6P => UDP-MurNAc (module M00995, complete in this genome)
1) D-Fructose 6-phosphate => D-Glucosamine 6-phosphate. L-Glutamine + D-Fructose 6-phosphate <=> L-Glutamate + D-Glucosamine 6-phosphate (R00768, EC 2.6.1.16). Catalysed by glutamine---fructose-6-phosphate transaminase (isomerizing): X875_20030.
2) D-Glucosamine 6-phosphate => alpha-D-Glucosamine 1-phosphate. alpha-D-Glucosamine 1-phosphate <=> D-Glucosamine 6-phosphate (R02060, EC 5.4.2.10). Catalysed by phosphoglucosamine mutase: X875_17590.
3) alpha-D-Glucosamine 1-phosphate => N-Acetyl-alpha-D-glucosamine 1-phosphate. Acetyl-CoA + alpha-D-Glucosamine 1-phosphate <=> CoA + N-Acetyl-alpha-D-glucosamine 1-phosphate (R05332, EC 2.3.1.157). Catalysed by bifunctional UDP-N-acetylglucosamine pyrophosphorylase / glucosamine-1-phosphate N-acetyltransferase: X875_11720.
4) N-Acetyl-alpha-D-glucosamine 1-phosphate => UDP-N-acetyl-alpha-D-glucosamine. UTP + N-Acetyl-alpha-D-glucosamine 1-phosphate <=> Diphosphate + UDP-N-acetyl-alpha-D-glucosamine (R00416, EC 2.7.7.23). Catalysed by bifunctional UDP-N-acetylglucosamine pyrophosphorylase / glucosamine-1-phosphate N-acetyltransferase: X875_11720.
5) UDP-N-acetyl-alpha-D-glucosamine => UDP-N-acetyl-3-(1-carboxyvinyl)-D-glucosamine. Phosphoenolpyruvate + UDP-N-acetyl-alpha-D-glucosamine <=> UDP-N-acetyl-3-(1-carboxyvinyl)-D-glucosamine + Orthophosphate (R00660, EC 2.5.1.7). Catalysed by UDP-N-acetylglucosamine 1-carboxyvinyltransferase: X875_16010.
6) UDP-N-acetyl-3-(1-carboxyvinyl)-D-glucosamine => UDP-N-acetylmuramate. UDP-N-acetylmuramate + NAD+ <=> UDP-N-acetyl-3-(1-carboxyvinyl)-D-glucosamine + NADH + H+ (R03191, EC 1.3.1.98). Catalysed by UDP-N-acetylmuramate dehydrogenase: X875_18730. Alternatively: UDP-N-acetylmuramate + NADP+ <=> UDP-N-acetyl-3-(1-carboxyvinyl)-D-glucosamine + NADPH + H+ (R03192, EC 1.3.1.98). Catalysed by UDP-N-acetylmuramate dehydrogenase: X875_18730.

ADP-LDmanHep biosynthesis, sedoheptulose-7P => ADP-LDmanHep (module M00064, complete in this genome)
1) Sedoheptulose 7-phosphate <=> D-glycero-beta-D-manno-Heptose 7-phosphate (R05645, EC 5.3.1.28). Catalysed by D-sedoheptulose 7-phosphate isomerase: X875_9750.
2) D-glycero-beta-D-manno-Heptose 7-phosphate => D-glycero-beta-D-manno-Heptose 1,7-bisphosphate. ATP + D-glycero-beta-D-manno-Heptose 7-phosphate <=> ADP + D-glycero-beta-D-manno-Heptose 1,7-bisphosphate (R05646, EC 2.7.1.167). Catalysed by D-beta-D-heptose 7-phosphate kinase / D-beta-D-heptose 1-phosphate adenosyltransferase: X875_7260.
3) D-glycero-beta-D-manno-Heptose 1,7-bisphosphate => D-glycero-beta-D-manno-Heptose 1-phosphate. D-glycero-beta-D-manno-Heptose 1,7-bisphosphate + H2O <=> D-glycero-beta-D-manno-Heptose 1-phosphate + Orthophosphate (R05647, EC 3.1.3.82). Catalysed by D-glycero-D-manno-heptose 1,7-bisphosphate phosphatase: X875_7390.
4) D-glycero-beta-D-manno-Heptose 1-phosphate => ADP-D-glycero-beta-D-manno-heptose. ATP + D-glycero-beta-D-manno-Heptose 1-phosphate <=> Diphosphate + ADP-D-glycero-beta-D-manno-heptose (R05644, EC 2.7.7.70). Catalysed by D-beta-D-heptose 7-phosphate kinase / D-beta-D-heptose 1-phosphate adenosyltransferase: X875_7260.
5) ADP-D-glycero-beta-D-manno-heptose <=> ADP-L-glycero-beta-D-manno-heptose (R05176, EC 5.1.3.20). Catalysed by ADP-L-glycero-D-manno-heptose 6-epimerase: X875_1470.

dTDP-L-Rha biosynthesis, Glc-1P => dTDP-L-Rha (module M00793, complete in this genome)
1) D-Glucose 1-phosphate => dTDP-glucose. dTTP + D-Glucose 1-phosphate <=> Diphosphate + dTDP-glucose (R02328, EC 2.7.7.24). Catalysed by glucose-1-phosphate thymidylyltransferase: X875_17740.
2) dTDP-glucose => dTDP-4-oxo-6-deoxy-D-glucose. dTDP-glucose <=> dTDP-4-oxo-6-deoxy-D-glucose + H2O (R06513, EC 4.2.1.46). Catalysed by dTDP-glucose 4,6-dehydratase: X875_17750.
3) dTDP-4-oxo-6-deoxy-D-glucose <=> dTDP-4-dehydro-beta-L-rhamnose (R06514, EC 5.1.3.13). Catalysed by dTDP-4-dehydrorhamnose 3,5-epimerase: X875_17720.
4) dTDP-4-dehydro-beta-L-rhamnose => dTDP-L-rhamnose. dTDP-L-rhamnose + NADP+ <=> dTDP-4-dehydro-beta-L-rhamnose + NADPH + H+ (R02777, EC 1.1.1.133). Catalysed by dTDP-4-dehydrorhamnose reductase: X875_17730.

dTDP-D-Fuc4NAc biosynthesis, Glc-1P => dTDP-D-Fuc4NAc (module M01025, complete in this genome)
1) D-Glucose 1-phosphate => dTDP-glucose. Reaction R02328 (X875_17740), as in step 1 of module M00793.
2) dTDP-glucose => dTDP-4-oxo-6-deoxy-D-glucose. Reaction R06513 (X875_17750), as in step 2 of module M00793.
3) dTDP-4-oxo-6-deoxy-D-glucose => dTDP-4-amino-4,6-dideoxy-D-galactose. dTDP-4-amino-4,6-dideoxy-D-galactose + 2-Oxoglutarate <=> dTDP-4-oxo-6-deoxy-D-glucose + L-Glutamate (R04438, EC 2.6.1.59). Catalysed by dTDP-4-amino-4,6-dideoxygalactose transaminase: X875_1790.
4) dTDP-4-amino-4,6-dideoxy-D-galactose => dTDP-4-acetamido-4,6-dideoxy-alpha-D-galactose. Acetyl-CoA + dTDP-4-amino-4,6-dideoxy-D-galactose <=> CoA + dTDP-4-acetamido-4,6-dideoxy-alpha-D-galactose (R10142, EC 2.3.1.210). Catalysed by dTDP-4-amino-4,6-dideoxy-D-galactose acyltransferase: X875_1780.

CMP-KDO biosynthesis, ribulose-5P => CMP-KDO (module M00063, complete in this genome)
1) D-Ribulose 5-phosphate => D-Arabinose 5-phosphate. Reaction R01530.
2) D-Arabinose 5-phosphate => 3-Deoxy-D-manno-octulosonate 8-phosphate. 3-Deoxy-D-manno-octulosonate 8-phosphate + Orthophosphate <=> Phosphoenolpyruvate + D-Arabinose 5-phosphate + H2O (R03254, EC 2.5.1.55). Catalysed by 2-dehydro-3-deoxyphosphooctonate aldolase (KDO 8-P synthase): X875_4690.
3) 3-Deoxy-D-manno-octulosonate 8-phosphate => 3-Deoxy-D-manno-octulosonate. 3-Deoxy-D-manno-octulosonate 8-phosphate + H2O <=> 3-Deoxy-D-manno-octulosonate + Orthophosphate (R03350, EC 3.1.3.45). Catalysed by 3-deoxy-D-manno-octulosonate 8-phosphate phosphatase (KDO 8-P phosphatase): X875_3200.
4) 3-Deoxy-D-manno-octulosonate => CMP-3-deoxy-D-manno-octulosonate. CTP + 3-Deoxy-D-manno-octulosonate <=> Diphosphate + CMP-3-deoxy-D-manno-octulosonate (R03351, EC 2.7.7.38). Catalysed by 3-deoxy-manno-octulosonate cytidylyltransferase (CMP-KDO synthetase): X875_15030.

CMP-Neu5Ac biosynthesis, bacteria, UDP-GlcNAc => CMP-Neu5Ac (module M00922, complete in this genome)
1) UDP-N-acetyl-alpha-D-glucosamine => N-Acetyl-D-mannosamine. UDP-N-acetyl-alpha-D-glucosamine + H2O <=> N-Acetyl-D-mannosamine + UDP (R00414, EC 3.2.1.183). Catalysed by UDP-N-acetylglucosamine 2-epimerase (hydrolysing): X875_5530.
2) N-Acetyl-D-mannosamine => N-Acetylneuraminate. N-Acetylneuraminate + Orthophosphate <=> N-Acetyl-D-mannosamine + Phosphoenolpyruvate + H2O (R01804, EC 2.5.1.56). Catalysed by N-acetylneuraminate synthase: X875_5510.
3) N-Acetylneuraminate <=> CMP-N-acetylneuraminate. CTP + N-Acetylneuraminate <=> Diphosphate + CMP-N-acetylneuraminate (R01117, EC 2.7.7.43). Catalysed by N-acylneuraminate cytidylyltransferase: X875_5520.

UDP-Gal biosynthesis, Gal => UDP-Gal (module M00554, complete in this genome)
1) alpha-D-Galactose => alpha-D-Galactose 1-phosphate. ATP + alpha-D-Galactose <=> ADP + alpha-D-Galactose 1-phosphate (R01092, EC 2.7.1.6). Catalysed by galactokinase: X875_14150.
2) alpha-D-Galactose 1-phosphate => UDP-alpha-D-galactose. UDP-glucose + alpha-D-Galactose 1-phosphate <=> D-Glucose 1-phosphate + UDP-alpha-D-galactose (R00955, EC 2.7.7.12). Catalysed by UDPglucose--hexose-1-phosphate uridylyltransferase: X875_14140.

GDP-DDmanHep biosynthesis, sedoheptulose-7P => GDP-DDmanHep (module M01028, partly present)
1) Sedoheptulose 7-phosphate <=> D-glycero-alpha-D-manno-Heptose 7-phosphate (R09769, EC 5.3.1.28). Catalysed by D-sedoheptulose 7-phosphate isomerase: X875_9750.
2) D-glycero-alpha-D-manno-Heptose 7-phosphate => D-glycero-alpha-D-manno-Heptose 1,7-bisphosphate. Reaction R09770.
3) D-glycero-alpha-D-manno-Heptose 1,7-bisphosphate => D-glycero-alpha-D-manno-Heptose 1-phosphate. D-glycero-alpha-D-manno-Heptose 1,7-bisphosphate + H2O <=> D-glycero-alpha-D-manno-Heptose 1-phosphate + Orthophosphate (R09771, EC 3.1.3.83). Catalysed by D-glycero-D-manno-heptose 1,7-bisphosphate phosphatase: X875_7390.
4) D-glycero-alpha-D-manno-Heptose 1-phosphate => GDP-D-glycero-alpha-D-manno-heptose. Reaction R09772.

Further reactions
- N-Acetyl-D-mannosamine 6-phosphate => N-Acetylneuraminate 9-phosphate. N-Acetylneuraminate 9-phosphate + Orthophosphate <=> N-Acetyl-D-mannosamine 6-phosphate + Phosphoenolpyruvate + H2O (R04435, EC 2.5.1.56). Catalysed by N-acetylneuraminate synthase: X875_5510.
- D-Mannose 6-phosphate <=> D-Mannose 1-phosphate (R01818, EC 5.4.2.8). Catalysed by phosphomannomutase: X875_10050, X875_30.
- 1,6-Anhydro-N-acetyl-beta-muramate => N-Acetylmuramic acid 6-phosphate. ATP + 1,6-Anhydro-N-acetyl-beta-muramate + H2O <=> ADP + N-Acetylmuramic acid 6-phosphate (R12755, EC 2.7.1.170). Catalysed by anhydro-N-acetylmuramic acid kinase: X875_7410.
- D-Glucose 1-phosphate => UDP-glucose. UTP + D-Glucose 1-phosphate <=> Diphosphate + UDP-glucose (R00289, EC 2.7.7.9). Catalysed by UTP--glucose-1-phosphate uridylyltransferase: X875_10060.
- N-Acetyl-D-glucosamine => N-Acetyl-D-glucosamine 6-phosphate. ATP + N-Acetyl-D-glucosamine <=> ADP + N-Acetyl-D-glucosamine 6-phosphate (R01201, EC 2.7.1.59). Catalysed by N-acetylglucosamine kinase: X875_7790.
- UDP-N-acetyl-D-mannosamine => UDP-N-acetyl-D-mannosaminouronate. UDP-N-acetyl-D-mannosamine + 2 NAD+ + H2O <=> UDP-N-acetyl-D-mannosaminouronate + 2 NADH + 2 H+ (R03317, EC 1.1.1.336). Catalysed by UDP-N-acetyl-D-mannosaminuronic acid dehydrogenase: X875_1770.
- UDP-glucose <=> UDP-alpha-D-galactose (R00291, EC 5.1.3.2). Catalysed by UDP-glucose 4-epimerase: X875_15760.
- D-Glucose 1-phosphate => ADP-glucose. ATP + D-Glucose 1-phosphate <=> Diphosphate + ADP-glucose (R00948, EC 2.7.7.27). Catalysed by glucose-1-phosphate adenylyltransferase: X875_12960.
- alpha-D-Glucose 6-phosphate <=> D-Fructose 6-phosphate (R13199, EC 5.3.1.9). Catalysed by glucose-6-phosphate isomerase: X875_5380.
- D-Fructose => D-Fructose 6-phosphate. ATP + D-Fructose <=> ADP + D-Fructose 6-phosphate (R00760, EC 2.7.1.4). Catalysed by fructokinase: X875_17950.

Modules complete in this genome
- CMP-KDO biosynthesis, ribulose-5P => CMP-KDO (M00063)
- ADP-LDmanHep biosynthesis, sedoheptulose-7P => ADP-LDmanHep (M00064)
- UDP-Gal biosynthesis, Gal => UDP-Gal (M00554)
- dTDP-L-Rha biosynthesis, Glc-1P => dTDP-L-Rha (M00793)
- CMP-Neu5Ac biosynthesis, bacteria, UDP-GlcNAc => CMP-Neu5Ac (M00922)
- UDP-GlcNAc biosynthesis, prokaryotes, Fru-6P => UDP-GlcNAc (M00909)
- UDP-MurNAc biosynthesis, Fru-6P => UDP-MurNAc (M00995)
- dTDP-D-Fuc4NAc biosynthesis, Glc-1P => dTDP-D-Fuc4NAc (M01025)
